# Bacterial secretion system - Gordonia sp. JH63
KEGG pathway goj03070
Organism: Gordonia sp. JH63 (Prokaryotes > Bacteria > Actinomycetota > Gordonia)
Genes are placed on KEGG's reference pathway by orthology. The organism may not use every step.
Class: Environmental Information Processing > Membrane transport

[Genes]
  secD (GR168_10910): (GenBank) protein translocase subunit SecD [K03072]
  secF (GR168_10915): (GenBank) protein translocase subunit SecF [K03074]
  secE (GR168_05155): (GenBank) preprotein translocase subunit SecE [K03073]
  secG (GR168_11240): (GenBank) preprotein translocase subunit SecG [K03075]
  secY (GR168_17385): (GenBank) preprotein translocase subunit SecY [K03076]
  yajC (GR168_10905): (GenBank) preprotein translocase subunit YajC [K03210]
  yidC (GR168_22900): (GenBank) membrane protein insertase YidC [K03217]
  GR168_13310: accessory Sec system translocase SecA2 [K03070; EC 7.4.2.8]
  secA (GR168_17150): (GenBank) preprotein translocase subunit SecA [K03070; EC 7.4.2.8]
  ftsY (GR168_09840): (GenBank) signal recognition particle-docking protein FtsY [K03110]
  GR168_09860: signal recognition particle protein [K03106; EC 3.6.5.4]
  tatA (GR168_11720): (GenBank) twin-arginine translocase TatA/TatE family subunit [K03116]
  tatB (GR168_08740): (GenBank) Sec-independent protein translocase subunit TatB [K03117]
  tatC (GR168_11725): (GenBank) twin-arginine translocase subunit TatC [K03118]
